One subsystem of ModelinRefCondition_ahdt (SystemsBioinformatics/cbmpy), a genome-scale metabolic model of an organism or community that the file does not name: 35 reactions.
The model file names no subsystems; reactions are grouped by the subsystem or pathway that their identifiers have in BiGG, VMH, KEGG or MetaCyc, so a group may be only a fragment of its pathway.

1. ETOHtpp
   Ethanol [periplasm] <-> Ethanol [cytosol]

2. D-fructose transport in via proton symport (periplasm)
   H+ [periplasm] + D-Fructose [periplasm] -> H+ [cytosol] + D-Fructose [cytosol]

3. sucrose ABC transporter (periplasm)
   ATP [cytosol] + H2O [cytosol] + Sucrose [periplasm] -> ADP [cytosol] + H+ [cytosol] + Phosphate [cytosol] + Sucrose [cytosol]

4. pyruvate transport via diffusion (periplasm to cytosol)
   H+ [periplasm] + Pyruvate [periplasm] <-> H+ [cytosol] + Pyruvate [cytosol]

5. spermidine transport in via proton symport
   H+ [periplasm] + Spermidine [periplasm] -> H+ [cytosol] + Spermidine [cytosol]

6. alpha-ketoglutarate transport via diffusion (periplasm to cytosol)
   H+ [periplasm] + 2-Oxoglutarate [periplasm] <-> H+ [cytosol] + 2-Oxoglutarate [cytosol]

7. Cobalt (Co+2) ABC transporter (periplasm)
   ATP [cytosol] + H2O [cytosol] + Co2+ [periplasm] -> ADP [cytosol] + H+ [cytosol] + Phosphate [cytosol] + Co2+ [cytosol]

8. ARGDH
   H2O [cytosol] + L-Arginine [cytosol] + FAD [cytosol] -> Ammonium [cytosol] + 5-Guanidino-2-oxopentanoate [cytosol] + FADH2 [extracellular space]

9. Photon transport ext
   Photon [extracellular space] <-> Photon [periplasm]

10. Photon transport pp
   Photon [periplasm] <-> Photon [cytosol]

11. Copper (Cu+2) ABC transporter (periplasm)
   ATP [cytosol] + H2O [cytosol] + Cu2+ [periplasm] -> ADP [cytosol] + H+ [cytosol] + Phosphate [cytosol] + Cu2+ [cytosol]

12. Copper (Cu+2) ABC transporter (periplasm), EC 3.6.3, 3.6.3.4
   ATP [cytosol] + H2O [cytosol] + Cu2+ [cytosol] -> ADP [cytosol] + H+ [cytosol] + Phosphate [cytosol] + Cu2+ [thylakoid lumen]

13. Active co2 transporter facilitator (tilacoide)
   3 H+ [cytosol] + H2O [cytosol] + NADPH [cytosol] + Plastoquinone [thylakoid lumen] + CO2 [periplasm] -> NADP+ [cytosol] + Bicarbonate [cytosol] + 3 H+ [thylakoid lumen] + Plastoquinol [thylakoid lumen]

14. succinate transport via diffusion (periplasm to cytosol)
   H+ [periplasm] + Succinate [periplasm] <-> H+ [cytosol] + Succinate [cytosol]

15. SUCD2pp
   Plastoquinone [periplasm] + FADH2 [extracellular space] -> Plastoquinol [periplasm] + FAD [cytosol]

16. glycine transport via ABC system
   ATP [cytosol] + H2O [cytosol] + Glycine [periplasm] -> ADP [cytosol] + H+ [cytosol] + Phosphate [cytosol] + Glycine [cytosol]

17. Glucosylglycerol transport via diffusion (extracellular to periplasm)
   2-(beta-D-Glucosyl)-sn-glycerol [extracellular space] <-> 2-(beta-D-Glucosyl)-sn-glycerol [periplasm]

18. Glucosylglycerol ABC transporter (periplasm)
   ATP [cytosol] + H2O [cytosol] + 2-(beta-D-Glucosyl)-sn-glycerol [periplasm] -> ADP [cytosol] + H+ [cytosol] + Phosphate [cytosol] + 2-(beta-D-Glucosyl)-sn-glycerol [cytosol]

19. pyruvate transport via diffusion (periplasm to cytosol)
   H+ [periplasm] + Citrate [periplasm] <-> H+ [cytosol] + Citrate [cytosol]

20. SUCD2u
   Plastoquinone [thylakoid lumen] + FADH2 [extracellular space] -> Plastoquinol [thylakoid lumen] + FAD [cytosol]

21. Ni (Ni+2) transport via diffusion (extracellular to periplasm)
   nickel [extracellular space] <-> nickel [periplasm]

22. Nickle (Ni+2) ABC transporter (periplasm)
   ATP [cytosol] + H2O [cytosol] + nickel [periplasm] -> ADP [cytosol] + H+ [cytosol] + Phosphate [cytosol] + nickel [cytosol]

23. L-serine transport via ABC system (periplasm)
   ATP [cytosol] + H2O [cytosol] + L-Serine [periplasm] -> ADP [cytosol] + H+ [cytosol] + Phosphate [cytosol] + L-Serine [cytosol]

24. NDH2_pp
   H+ [cytosol] + NADH [cytosol] + Plastoquinone [periplasm] -> NAD+ [cytosol] + Plastoquinol [periplasm]

25. Malate transport via diffusion (periplasm to cytosol)
   H+ [periplasm] + L-Malate [periplasm] <-> H+ [cytosol] + L-Malate [cytosol]

26. Potasium transport via diffusion (extracellular to periplasm)
   potassium [extracellular space] <-> potassium [periplasm]

27. Potasium ireversible transport (periplasm)
   H+ [periplasm] + potassium [periplasm] -> H+ [cytosol] + potassium [cytosol]

28. TRAP system glutamate simport (periplasm)
   H+ [periplasm] + L-Glutamate [periplasm] -> H+ [cytosol] + L-Glutamate [cytosol]

29. fumarate transport via diffusion (periplasm to cytosol)
   H+ [periplasm] + Fumarate [periplasm] <-> H+ [cytosol] + Fumarate [cytosol]

30. Active co2 transporter facilitator (periplasm)
   3 H+ [cytosol] + H2O [cytosol] + NADPH [cytosol] + Plastoquinone [periplasm] + CO2 [periplasm] -> NADP+ [cytosol] + Bicarbonate [cytosol] + 3 H+ [periplasm] + Plastoquinol [periplasm]

31. O2 transport (diffusion), pp
   O2 [periplasm] <-> O2 [cytosol]

32. BiomassPept
   Peptidoglycan subunit of Synechocystis sp. PCC8603 [periplasm] + 0.83 ATP [cytosol] + 0.83 H2O [cytosol] -> 0.83 ADP [cytosol] + 0.83 Phosphate [cytosol] + 0.83 H+ [cytosol] + Biomass Peptidoglycan [periplasm]

33. 23DBtex
   butane-2,3-diol [extracellular space] <-> butane-2,3-diol [periplasm]

34. 23DBtpp
   butane-2,3-diol [periplasm] <-> butane-2,3-diol [cytosol]

35. iron (III) transport via ABC system, EC 3.6.3.30
   ATP [cytosol] + H2O [cytosol] + Fe3+ [periplasm] -> ADP [cytosol] + H+ [cytosol] + Phosphate [cytosol] + Fe3+ [cytosol]

Subsystem: Transport